TCA cycle VI (Helicobacter) in an organism or community that the file does not name
Subsystem of GCA_000024265.1 (dienerlab/2026_strain_course), a genome-scale metabolic model of an organism or community that the file does not name. It holds 23 reactions and 3 genes.

1. acetyl-CoA:oxaloacetate C-acetyltransferase (thioester-hydrolysing) (rxn00256_c0), EC 2.3.3.3, 2.3.3.16, 2.3.3.1
   H2O + Acetyl-CoA + Oxaloacetate → H+ + CoA + Citrate  (cytosol)
   KEGG R00351; MetaNetX MNXR96920

2. citrate hydroxymutase (rxn00973_c0), EC 4.2.1.3
   Citrate ⇌ Isocitrate  (cytosol)
   Genes: CP001726_1_2329
   KEGG R01324; MetaNetX MNXR95384

3. Isocitrate:NADP+ oxidoreductase (decarboxylating) (rxn00198_c0), EC 1.1.1.42
   NADP + Isocitrate → CO2 + 2-Oxoglutarate + NADPH  (cytosol)
   Genes: CP001726_1_1456 or CP001726_1_2330
   KEGG R00267; MetaNetX MNXR100781

4. Isocitrate:NADP+ oxidoreductase (decarboxylating) (rxn01387_c0), EC 1.1.1.42
   NADP + Isocitrate ⇌ H+ + NADPH + Oxalosuccinate  (cytosol)
   Genes: CP001726_1_1456 or CP001726_1_2330
   KEGG R01899; MetaNetX MNXR105340

5. oxalosuccinate carboxy-lyase (2-oxoglutarate-forming) (rxn00199_c0), EC 1.1.1.42
   H+ + Oxalosuccinate → CO2 + 2-Oxoglutarate  (cytosol)
   Genes: CP001726_1_1456 or CP001726_1_2330
   KEGG R00268; MetaNetX MNXR105305

6. Isocitrate:NADP+ oxidoreductase (rxn15278_c0), EC 1.1.1.42
   NADP + D-threo-Isocitric acid ⇌ H+ + NADPH + Oxalosuccinate  (cytosol)
   Genes: CP001726_1_1456 or CP001726_1_2330

7. Isocitrate:NADP+ oxidoreductase (rxn15279_c0), EC 1.1.1.42
   NADP + D-erythro-Isocitric acid ⇌ H+ + NADPH + Oxalosuccinate  (cytosol)
   Genes: CP001726_1_1456 or CP001726_1_2330

8. isocitrate hydro-lyase (cis-aconitate-forming) (rxn01388_c0), EC 4.2.1.3
   Isocitrate ⇌ H2O + cis-Aconitate  (cytosol)
   Genes: CP001726_1_2329
   KEGG R01900; MetaNetX MNXR95387

9. citrate hydro-lyase (cis-aconitate-forming) (rxn00974_c0), EC 4.2.1.3
   Citrate ⇌ H2O + cis-Aconitate  (cytosol)
   Genes: CP001726_1_2329
   KEGG R01325; MetaNetX MNXR95386

10. isocitrate hydro-lyase (cis-aconitate-forming) (rxn15280_c0), EC 4.2.1.3
   D-threo-Isocitric acid ⇌ H2O + cis-Aconitate  (cytosol)
   Genes: CP001726_1_2329

11. isocitrate hydro-lyase (cis-aconitate-forming) (rxn15281_c0), EC 4.2.1.3
   D-erythro-Isocitric acid ⇌ H2O + cis-Aconitate  (cytosol)
   Genes: CP001726_1_2329

12. citrate hydroxymutase (rxn15171_c0), EC 4.2.1.3
   Citrate ⇌ D-threo-Isocitric acid  (cytosol)
   Genes: CP001726_1_2329

13. Isocitrate:NADP+ oxidoreductase (decarboxylating) (rxn15022_c0), EC 1.1.1.42
   NADP + D-threo-Isocitric acid → CO2 + 2-Oxoglutarate + NADPH  (cytosol)
   Genes: CP001726_1_1456 or CP001726_1_2330

14. citrate hydroxymutase (rxn15172_c0), EC 4.2.1.3
   Citrate ⇌ D-erythro-Isocitric acid  (cytosol)
   Genes: CP001726_1_2329

15. Isocitrate:NADP+ oxidoreductase (decarboxylating) (rxn15023_c0), EC 1.1.1.42
   NADP + D-erythro-Isocitric acid → CO2 + 2-Oxoglutarate + NADPH  (cytosol)
   Genes: CP001726_1_1456 or CP001726_1_2330

16. (S)-malate hydro-lyase (fumarate-forming) (rxn00799_c0), EC 4.2.1.2
   L-Malate ⇌ H2O + Fumarate  (cytosol)
   KEGG R01082; MetaNetX MNXR99705

17. fumarate reductase (rxn08527_c0), EC 1.3.5.1
   Fumarate + Menaquinol 8 → Succinate + Menaquinone 8  (cytosol)

18. fumarate reductase complex (i.e. FRD, involved in anaerobic respiration, repressed in aerobic respiration) (rxn09272_c0), EC 1.3.5.1
   Succinate + Ubiquinone-8 → Fumarate + Ubiquinol-8  (cytosol)

19. fumarate reductase (rxn08528_c0), EC 1.3.5.1
   Fumarate + 2-Demethylmenaquinol 8 → Succinate + 2-Demethylmenaquinone 8  (cytosol)

20. Succinic dehydrogenase (rxn09417_c0), EC 1.3.5.1
   Succinate + Ubiquinone-6 → Fumarate + Ubiquinol-6  (cytosol)

21. fumarate reductase (rxn10619_c0), EC 1.3.5.1
   Fumarate + Menaquinol6 → Succinate + Menaquinone6  (cytosol)

22. succinate dehydrogenase (menaquinol 7:0 proton) (rxn13706_c0), EC 1.3.5.1
   Fumarate [cytosol] + mql7 [extracellular space] ⇌ Succinate [cytosol] + Menaquinone 7 [extracellular space]

23. succinate dehydrogenase (methylmenaquinol 7: 0proton) (rxn13707_c0), EC 1.3.5.1
   Fumarate [cytosol] + methymenaquinol 7 [extracellular space] → Succinate [cytosol] + methylmenaquinone 7 [extracellular space]